One subsystem of 1349.244 (emmamglass/PATHGENN), a genome-scale metabolic model of Streptococcus uberis: 42 reactions.
The model file names no subsystems; reactions are grouped by the subsystem or pathway that their identifiers have in BiGG, VMH, KEGG or MetaCyc, so a group may be only a fragment of its pathway.

- H+ [extracellular] + Nitrite [extracellular] + 3 Menaquinol 8 [extracellular] => 3 Menaquinone 8 [cytosol] + 2 H2O [cytosol] + NH3 [cytosol]. nitrite Reductase (Menaquinole-8, periplasm), no gene assigned.
- Trithionate [extracellular] + Menaquinol 8 [extracellular] <=> Sulfite [cytosol] + H2S2O3 [cytosol] + Menaquinone 8 [cytosol]. Trithionate Reductase, no gene assigned.
- Sulfite [extracellular] + H+ [extracellular] <=> H+ [cytosol] + Sulfite [cytosol]. sulfate transport exchange via proton symport, no gene assigned.
- 2 L-Phenylalanine [extracellular] + 2 H+ [extracellular] <=> 2 L-Phenylalanine [cytosol] + 2 H+ [cytosol]. Cotransport of L-phenylalanine and H+, no gene assigned.
- 2 L-Methionine [extracellular] + 2 H+ [extracellular] <=> 2 L-Methionine [cytosol] + 2 H+ [cytosol]. Cotransport of L-methionine and H+, no gene assigned.
- Deoxycytidine [extracellular] <=> Deoxycytidine [cytosol]. deoxycytidine transport via diffusion (extracellular to periplasm), no gene assigned.
- 2 Phosphate [extracellular] + D-mannose-6-phosphate [extracellular] <=> 2 Phosphate [cytosol] + D-mannose-6-phosphate [cytosol]. Mannose-6-phosphate transport via phosphate antiport (periplasm), no gene assigned.
- D-mannose-6-phosphate [extracellular] + H+ [extracellular] <=> H+ [cytosol] + D-mannose-6-phosphate [cytosol]. MAN6P transport in/out via proton symport, no gene assigned.
- BIOT [extracellular] <=> BIOT [cytosol]. TRANS-RXN0-240.cp, no gene assigned.
- 2 L-Histidine [extracellular] + 2 H+ [extracellular] <=> 2 L-Histidine [cytosol] + 2 H+ [cytosol]. Cotransport of L-histidine and H+, no gene assigned.
- 2 L-Leucine [extracellular] + 2 H+ [extracellular] <=> 2 H+ [cytosol] + 2 L-Leucine [cytosol]. Cotransport of L-leucine and H+, no gene assigned.
- L-Valine [extracellular] + H2O [extracellular] + ATP [cytosol] => ADP [cytosol] + Phosphate [cytosol] + H+ [cytosol] + L-Valine [cytosol]. Nonpolar-Amino-Acid-Transporting Atpase (EC 3.6.3.22), no gene assigned.
- 3 ADP [cytosol] + 3 Phosphate [extracellular] + 14 H+ [extracellular] <=> 3 H2O [cytosol] + 3 ATP [cytosol] + 11 H+ [cytosol]. Light_rxn_2, no gene assigned.
- H2O [extracellular] + ATP [cytosol] + Mg [extracellular] => ADP [cytosol] + Phosphate [cytosol] + H+ [cytosol] + Mg [cytosol]. Mg2+-Importing Atpase (EC 3.6.3.2, 7.2.2.m), no gene assigned.
- Nicotinamide [extracellular] <=> Nicotinamide [cytosol]. Nicotinamide Transport, no gene assigned.
- Sulfate [extracellular] + 2 Na+ [extracellular] <=> Sulfate [cytosol] + 2 Na+ [cytosol]. sulfate transport via sodium symport, no gene assigned.
- Sulfate [extracellular] + H+ [extracellular] <=> Sulfate [cytosol] + H+ [cytosol]. sulfate transport in via proton symport (EC 2.A.53.-.-), no gene assigned.
- Co2+ [extracellular] + H2O [extracellular] + ATP [cytosol] <=> ADP [cytosol] + Phosphate [cytosol] + H+ [cytosol] + Co2+ [cytosol]. Rxnbwi-115367.Ce, no gene assigned.
- Folate [extracellular] <=> Folate [cytosol]. Folate Transport (Plasma Membrane), no gene assigned.
- 2 Cl- [extracellular] + H+ [extracellular] <=> H+ [cytosol] + 2 Cl- [cytosol]. Chloride/Proton Antiport, no gene assigned.
- Thyminose [extracellular] <=> Thyminose [cytosol]. Trans-Rxnavi-26433.Ce.Brachyexp.2-Deoxyribose_2-Deoxyribose, no gene assigned.
- H2O [extracellular] + ATP [cytosol] + L-Tryptophan [extracellular] => ADP [cytosol] + Phosphate [cytosol] + L-Tryptophan [cytosol] + H+ [cytosol]. Nonpolar-Amino-Acid-Transporting Atpase (EC 3.6.3.22), no gene assigned.
- 2 NADPH [cytosol] + O2 [cytosol] + 14 H+ [cytosol] => 2 H2O [extracellular] + 2 NADP [cytosol] + 12 H+ [extracellular]. Light_rxn_1, no gene assigned.
- 2 H+ [extracellular] + 2 L-Cysteine [extracellular] <=> 2 H+ [cytosol] + 2 L-Cysteine [cytosol]. Cotransport of L-cysteine and H+, no gene assigned.
- Riboflavin [extracellular] <=> Riboflavin [cytosol]. Riboflavin permease, no gene assigned.
- Ca2+ [extracellular] <=> Ca2+ [cytosol]. calcium (Ca+2) transport via diffusion (extracellular to periplasm), no gene assigned.
- Mn2+ [extracellular] <=> Mn2+ [cytosol]. manganese transport in via permease (no H+), no gene assigned.
- Deoxyadenosine [extracellular] <=> Deoxyadenosine [cytosol]. deoxyadenosine transport via diffusion (extracellular to periplasm), no gene assigned.
- H2O [extracellular] + ATP [cytosol] + Thiamin [extracellular] => ADP [cytosol] + Phosphate [cytosol] + H+ [cytosol] + Thiamin [cytosol]. thiamine transport via ABC system (periplasm) (EC 7.6.2.p), no gene assigned.
- H2O [extracellular] + ATP [cytosol] + L-Tyrosine [extracellular] => ADP [cytosol] + Phosphate [cytosol] + H+ [cytosol] + L-Tyrosine [cytosol]. ATP phosphohydrolase (polar-amino-acid-importing) (EC 3.6.3.21), no gene assigned.
- H2O [cytosol] + ATP [cytosol] + Pyridoxol [extracellular] => ADP [cytosol] + Phosphate [cytosol] + H+ [cytosol] + Pyridoxol [cytosol]. Pyridoxine active transporter, no gene assigned.
- L-Threonine [extracellular] + H2O [extracellular] + ATP [cytosol] => ADP [cytosol] + Phosphate [cytosol] + H+ [cytosol] + L-Threonine [cytosol]. Atp Phosphohydrolase (Polar-Amino-Acid-Importing) (EC 3.6.3.21), no gene assigned.
- D-Glucose [extracellular] + H2O [extracellular] + ATP [cytosol] => ADP [cytosol] + Phosphate [cytosol] + D-Glucose [cytosol] + H+ [cytosol]. D-Glucose-ABC transport (EC 7.5.2.-), no gene assigned.
- H2O [extracellular] + ATP [cytosol] + L-Asparagine [extracellular] => ADP [cytosol] + Phosphate [cytosol] + H+ [cytosol] + L-Asparagine [cytosol]. L-asparagine transport via ABC system (periplasm) (EC 3.6.3.21), no gene assigned.
- L-Isoleucine [extracellular] + H2O [extracellular] + ATP [cytosol] => ADP [cytosol] + Phosphate [cytosol] + H+ [cytosol] + L-Isoleucine [cytosol]. Nonpolar-Amino-Acid-Transporting Atpase (EC 3.6.3.22), no gene assigned.
- 2 L-Serine [extracellular] + 2 H+ [extracellular] <=> 2 L-Serine [cytosol] + 2 H+ [cytosol]. Cotransport of L-serine and H+, no gene assigned.
- L-Glutamate [extracellular] + L-Proline [extracellular] <=> L-Glutamate [cytosol] + L-Proline [cytosol]. -, no gene assigned.
- L-Glutamate [extracellular] + L-Aspartate [extracellular] <=> L-Glutamate [cytosol] + L-Aspartate [cytosol]. aspartate-glutamate peroxisomal shuttle, no gene assigned.
- 2 L-Alanine [extracellular] + 2 H+ [extracellular] <=> 2 L-Alanine [cytosol] + 2 H+ [cytosol]. Cotransport of L-alanine and H+, no gene assigned.
- 2 Glycine [extracellular] + 2 H+ [extracellular] <=> 2 Glycine [cytosol] + 2 H+ [cytosol]. Cotransport of L-glycine and H+, no gene assigned.
- L-Arginine [extracellular] + L-Glutamine [extracellular] <=> L-Arginine [cytosol] + L-Glutamine [cytosol]. sodium independent glutamine/arginine exchange, no gene assigned.
- L-Lysine [extracellular] + H+ [extracellular] <=> L-Lysine [cytosol] + H+ [cytosol]. L-lysine transport in via proton symport (periplasm), no gene assigned.

Subsystem: Transport